# Metabolic pathways - Mammaliicoccus stepanovicii (part 6 of 7)
KEGG pathway sste01100
Organism: Mammaliicoccus stepanovicii (Prokaryotes > Bacteria > Bacilli > Mammaliicoccus)
The steps and any description are KEGG's general ones. This genome's genes are matched to them by orthology.

## Further reactions
(S)-2-Methylbutanoyl-CoA <=> [Dihydrolipoyllysine-residue (2-methylpropanoyl)transferase] S-(2-methylbutanoyl)dihydrolipoyllysine. (S)-2-Methylbutanoyl-CoA + Enzyme N6-(dihydrolipoyl)lysine <=> CoA + [Dihydrolipoyllysine-residue (2-methylpropanoyl)transferase] S-(2-methylbutanoyl)dihydrolipoyllysine (R03174, EC 2.3.1.168). Catalysed by 2-oxoisovalerate dehydrogenase E2 component (dihydrolipoyl transacylase): pdhC_1.
D-Fructose <=> D-Fructose 6-phosphate. ATP + D-Fructose <=> ADP + D-Fructose 6-phosphate (R00760, EC 2.7.1.4). Catalysed by fructokinase: glcA_1 (SAMEA4384403_0431).
D-Fructose 1-phosphate <=> Glycerone phosphate. D-Fructose 1-phosphate <=> Glycerone phosphate + D-Glyceraldehyde (R02568, EC 4.1.2.13). Catalysed by fructose-bisphosphate aldolase, class I: fda; fructose-bisphosphate aldolase, class II: fba.
D-Fructose 1-phosphate <=> D-Fructose 1,6-bisphosphate. ATP + D-Fructose 1-phosphate <=> ADP + D-Fructose 1,6-bisphosphate (R13203, EC 2.7.1.56). Catalysed by 1-phosphofructokinase: lacC_2 (SAMEA4384403_2117).
D-Mannose <=> D-Mannose 6-phosphate. Protein N(pi)-phospho-L-histidine + D-Mannose <=> Protein histidine + D-Mannose 6-phosphate (R02630, EC 2.7.1.191). Catalysed by mannose PTS system EIIA component: manX (SAMEA4384403_0255); mannose PTS system EIIC component: agaC (SAMEA4384403_0253); mannose PTS system EIID component: manZ (SAMEA4384403_0254); mannose PTS system EIIBCA component: fruA_1 (SAMEA4384403_0197).
D-Fructose <=> D-Fructose 1-phosphate. Protein N(pi)-phospho-L-histidine + D-Fructose <=> Protein histidine + D-Fructose 1-phosphate (R03232, EC 2.7.1.202). Catalysed by fructose PTS system EIIBC or EIIC component: fruA_2 (SAMEA4384403_2116).
alpha-D-Glucose <=> beta-D-Glucose (R01602, EC 5.1.3.3). Catalysed by aldose 1-epimerase: galM.
beta-D-Glucose <=> beta-D-Glucose 6-phosphate. ATP + beta-D-Glucose <=> ADP + beta-D-Glucose 6-phosphate (R01600, EC 2.7.1.2). Catalysed by glucokinase: glcA_2.
alpha-D-Glucose 6-phosphate <=> alpha-D-Glucose. Protein N(pi)-phospho-L-histidine + D-Glucose <=> Protein histidine + alpha-D-Glucose 6-phosphate (R02738, EC 2.7.1.199). Catalysed by sugar PTS system EIIA component: crr (SAMEA4384403_1355); maltose/glucose PTS system EIICB component: ptsG_2 (SAMEA4384403_2291); glucose PTS system EIICBA or EIICB component: glcA_3 (SAMEA4384403_1427), glcB_1 (SAMEA4384403_1428).
Cytidine <=> Uridine. Cytidine + H2O <=> Uridine + Ammonia (R01878, EC 3.5.4.5). Catalysed by cytidine deaminase: cdd (SAMEA4384403_1193), SAMEA4384403_1660.
Uracil <=> Pseudouridine 5'-phosphate. Uracil + D-Ribose 5-phosphate <=> Pseudouridine 5'-phosphate + H2O (R01055, EC 4.2.1.70). Catalysed by pseudouridylate synthase: psuG (SAMEA4384403_1745).
Cytidine <=> Cytosine. Cytidine + Orthophosphate <=> Cytosine + alpha-D-Ribose 1-phosphate (R02296, EC 2.4.2.2). Catalysed by pyrimidine-nucleoside phosphorylase: pdp.
CMP <=> Cytidine. ATP + Cytidine <=> ADP + CMP (R00513, EC 2.7.1.48). Catalysed by uridine kinase: udk (SAMEA4384403_1152).
CMP <=> Cytidine. UTP + Cytidine <=> UDP + CMP (R00516). Catalysed by uridine kinase: udk.
CMP <=> Cytidine. GTP + Cytidine <=> GDP + CMP (R00517, EC 2.7.1.48). Catalysed by uridine kinase: udk.
CMP <=> Cytidine. dATP + Cytidine <=> dADP + CMP (R01548). Catalysed by uridine kinase: udk.
CMP <=> Cytidine. dGTP + Cytidine <=> dGDP + CMP (R02091). Catalysed by uridine kinase: udk.
CMP <=> Cytidine. dCTP + Cytidine <=> dCDP + CMP (R02371). Catalysed by uridine kinase: udk.
CMP <=> Cytidine. dUTP + Cytidine <=> dUDP + CMP (R02372). Catalysed by uridine kinase: udk.
CDP <=> CMP. ATP + CMP <=> ADP + CDP (R00512, EC 2.7.4.25). Catalysed by CMP/dCMP kinase: cmk (SAMEA4384403_1299).
dUDP <=> dUMP. ATP + dUMP <=> ADP + dUDP (R02098, EC 2.7.4.9). Catalysed by dTMP kinase: tmk.
dUMP <=> dCMP. dCMP + H2O <=> dUMP + Ammonia (R01663, EC 3.5.4.12). Catalysed by dCMP deaminase: SAMEA4384403_1171.
D-Lysine <=> 6-Amino-2-oxohexanoate. D-Lysine + 2-Oxo acid <=> 6-Amino-2-oxohexanoate + D-Amino acid (R02851, EC 2.6.1.21). Catalysed by D-alanine transaminase: dat.
D-Serine <=> Pyruvate. D-Serine <=> Pyruvate + Ammonia (R00221, EC 4.3.1.18). Catalysed by D-serine dehydratase: dsdA (SAMEA4384403_0448).
L-Serine <=> Dehydroalanine. L-Serine <=> Dehydroalanine + H2O (R00590, EC 4.3.1.17). Catalysed by L-serine dehydratase: sdhA_1, sdhB_1.
L-Serine <=> 5,10-Methylenetetrahydromethanopterin. L-Serine + 5,6,7,8-Tetrahydromethanopterin <=> 5,10-Methylenetetrahydromethanopterin + Glycine + H2O (R09099, EC 2.1.2.1). Catalysed by glycine hydroxymethyltransferase: glyA.
Uroporphyrinogen I <=> Coproporphyrinogen I. Uroporphyrinogen I <=> Coproporphyrinogen I + 4 CO2 (R04972, EC 4.1.1.37). Catalysed by uroporphyrinogen decarboxylase: hemE.
Heme <=> Heme O. Heme + H2O + trans,trans-Farnesyl diphosphate <=> Heme O + Diphosphate (R07411, EC 2.5.1.141). Catalysed by heme o synthase: ctaB (SAMEA4384403_1708).
Heme O <=> Heme A. Heme O + H2O + 2 Acceptor <=> Heme A + 2 Reduced acceptor (R07412, EC 1.17.99.9). Catalysed by heme a synthase: ctaA (SAMEA4384403_1709).
Hydroxyproline <=> L-1-Pyrroline-3-hydroxy-5-carboxylate. Hydroxyproline + NAD+ <=> L-1-Pyrroline-3-hydroxy-5-carboxylate + NADH + H+ (R03291, EC 1.5.1.2). Catalysed by pyrroline-5-carboxylate reductase: proC.
Hydroxyproline <=> L-1-Pyrroline-3-hydroxy-5-carboxylate. Hydroxyproline + NADP+ <=> L-1-Pyrroline-3-hydroxy-5-carboxylate + NADPH + H+ (R03293, EC 1.5.1.2). Catalysed by pyrroline-5-carboxylate reductase: proC.
alpha-D-Ribose 1-phosphate <=> D-Ribose 5-phosphate (R01057, EC 5.4.2.2, 5.4.2.7). Catalysed by phosphoglucomutase: pgcA; phosphopentomutase: deoB (SAMEA4384403_0609).
UMP <=> Uracil. UMP + Diphosphate <=> Uracil + 5-Phospho-alpha-D-ribose 1-diphosphate (R00966, EC 2.4.2.9). Catalysed by uracil phosphoribosyltransferase: upp (SAMEA4384403_0643); pyrimidine operon attenuation protein / uracil phosphoribosyltransferase: pyrR (SAMEA4384403_1635).
UMP <=> Uridine. UTP + Uridine <=> UDP + UMP (R00967). Catalysed by uridine kinase: udk.
UMP <=> Uridine. GTP + Uridine <=> GDP + UMP (R00968, EC 2.7.1.48). Catalysed by uridine kinase: udk.
UMP <=> Uridine. ITP + Uridine <=> IDP + UMP (R00970). Catalysed by uridine kinase: udk.
UMP <=> Uridine. dGTP + Uridine <=> dGDP + UMP (R01880). Catalysed by uridine kinase: udk.
UMP <=> Uridine. dTTP + Uridine <=> dTDP + UMP (R02097). Catalysed by uridine kinase: udk.
UMP <=> Uridine. dCTP + Uridine <=> dCDP + UMP (R02327). Catalysed by uridine kinase: udk.
UMP <=> Uridine. dUTP + Uridine <=> dUDP + UMP (R02332). Catalysed by uridine kinase: udk.
Thiamin diphosphate <=> Thiamin monophosphate. Thiamin diphosphate + H2O <=> Thiamin monophosphate + Orthophosphate (R00615, EC 3.6.1.-). Catalysed by ribosome biogenesis GTPase / thiamine phosphate phosphatase: rsgA_1, rsgA_2.
Thiamin diphosphate <=> Thiamin triphosphate. Thiamin diphosphate + ADP <=> Thiamin triphosphate + AMP (R11319, EC 2.7.4.3). Catalysed by adenylate kinase: adk.
1-Phosphatidyl-D-myo-inositol <=> Inositol 1-phosphate. 1-Phosphatidyl-D-myo-inositol + H2O <=> Inositol 1-phosphate + 1,2-Diacyl-sn-glycerol (R03332, EC 4.6.1.13). Catalysed by 1-phosphatidylinositol phosphodiesterase: plc (SAMEA4384403_1481).
Inositol 1-phosphate <=> myo-Inositol. Inositol 1-phosphate + H2O <=> myo-Inositol + Orthophosphate (R01185, EC 3.1.3.25). Catalysed by myo-inositol-1(or 4)-monophosphatase: suhB.
Links Menaquinol and Menaquinone. 2 Menaquinol + Oxygen + n H+ <=> 2 Menaquinone + 2 H2O + n H+ (R09492, EC 7.1.1.5). Catalysed by cytochrome aa3-600 menaquinol oxidase subunit II: qoxA (SAMEA4384403_1779); cytochrome aa3-600 menaquinol oxidase subunit I: qoxB_3 (SAMEA4384403_1780); cytochrome aa3-600 menaquinol oxidase subunit III: qoxC_2 (SAMEA4384403_1781); cytochrome aa3-600 menaquinol oxidase subunit IV: qoxD (SAMEA4384403_1782).
2-Polyprenyl-6-methoxy-1,4-benzoquinone <=> 2-Polyprenyl-3-methyl-6-methoxy-1,4-benzoquinone. 2-Polyprenyl-6-methoxy-1,4-benzoquinone + S-Adenosyl-L-methionine <=> 2-Polyprenyl-3-methyl-6-methoxy-1,4-benzoquinone + S-Adenosyl-L-homocysteine (R08774). Catalysed by demethylmenaquinone methyltransferase / 2-methoxy-6-polyprenyl-1,4-benzoquinol methylase: ubiE.
Links Ubiquinol and Ubiquinone. 2 Ubiquinol + Oxygen + 4 H+ <=> 2 Ubiquinone + 2 H2O + 4 H+ (R11325, EC 7.1.1.7). Catalysed by cytochrome bd ubiquinol oxidase subunit I: cydA (SAMEA4384403_1740); cytochrome bd ubiquinol oxidase subunit II: cydB (SAMEA4384403_1739).
L-Homocysteine <=> Hydrogen sulfide. L-Homocysteine + H2O <=> Hydrogen sulfide + Ammonia + 2-Oxobutanoate (R01283, EC 4.4.1.2). Catalysed by cystathionine gamma-lyase / homocysteine desulfhydrase: metB2.
UDP-N-acetylmuramoyl-L-alanyl-gamma-D-glutamyl-meso-2,6-diaminopimelate <=> UDP-N-acetylmuramoyl-L-alanyl-D-glutamyl-6-carboxy-L-lysyl-D-alanyl-D-alanine. ATP + UDP-N-acetylmuramoyl-L-alanyl-gamma-D-glutamyl-meso-2,6-diaminopimelate + D-Alanyl-D-alanine <=> ADP + Orthophosphate + UDP-N-acetylmuramoyl-L-alanyl-D-glutamyl-6-carboxy-L-lysyl-D-alanyl-D-alanine (R04617, EC 6.3.2.10). Catalysed by UDP-N-acetylmuramoyl-tripeptide--D-alanyl-D-alanine ligase: murF (SAMEA4384403_0673).
UDP-N-acetylmuramoyl-L-alanyl-D-glutamyl-6-carboxy-L-lysyl-D-alanyl-D-alanine <=> Undecaprenyl-diphospho-N-acetylmuramoyl-L-alanyl-D-glutamyl-meso-2,6-diaminopimeloyl-D-alanyl-D-alanine. UDP-N-acetylmuramoyl-L-alanyl-D-glutamyl-6-carboxy-L-lysyl-D-alanyl-D-alanine + di-trans,poly-cis-Undecaprenyl phosphate <=> UMP + Undecaprenyl-diphospho-N-acetylmuramoyl-L-alanyl-D-glutamyl-meso-2,6-diaminopimeloyl-D-alanyl-D-alanine (R05630, EC 2.7.8.13). Catalysed by phospho-N-acetylmuramoyl-pentapeptide-transferase: mraY (SAMEA4384403_1649).
Undecaprenyl-diphospho-N-acetylmuramoyl-L-alanyl-D-glutamyl-meso-2,6-diaminopimeloyl-D-alanyl-D-alanine <=> Undecaprenyl-diphospho-N-acetylmuramoyl-(N-acetylglucosamine)-L-alanyl-D-glutamyl-meso-2,6-diaminopimeloyl-D-alanyl-D-alanine. Undecaprenyl-diphospho-N-acetylmuramoyl-L-alanyl-D-glutamyl-meso-2,6-diaminopimeloyl-D-alanyl-D-alanine + UDP-N-acetyl-alpha-D-glucosamine <=> Undecaprenyl-diphospho-N-acetylmuramoyl-(N-acetylglucosamine)-L-alanyl-D-glutamyl-meso-2,6-diaminopimeloyl-D-alanyl-D-alanine + UDP (R05032, EC 2.4.1.227). Catalysed by UDP-N-acetylglucosamine--N-acetylmuramyl-(pentapeptide) pyrophosphoryl-undecaprenol N-acetylglucosamine transferase: murG (SAMEA4384403_1359).
Sucrose <=> D-Glucose + D-Fructose. Sucrose + H2O <=> D-Fructose + D-Glucose (R00801, EC 3.2.1.20, 3.2.1.26). Catalysed by alpha-glucosidase: malA (SAMEA4384403_0581); beta-fructofuranosidase: scrB (SAMEA4384403_0716).
alpha,alpha'-Trehalose 6-phosphate <=> D-Glucose. H2O + alpha,alpha'-Trehalose 6-phosphate <=> D-Glucose + D-Glucose 6-phosphate (R00837, EC 3.2.1.93). Catalysed by trehalose-6-phosphate hydrolase: treC (SAMEA4384403_2410).
D-Glucuronolactone <=> D-Glucarate. D-Glucuronolactone + NAD+ + 2 H2O <=> D-Glucarate + NADH + H+ (R02957, EC 1.2.1.3). Catalysed by aldehyde dehydrogenase (NAD+): SAMEA4384403_0632.
O-Succinyl-L-homoserine <=> 2-Oxobutanoate. O-Succinyl-L-homoserine + H2O <=> 2-Oxobutanoate + Succinate + Ammonia (R00999, EC 2.5.1.48). Catalysed by cystathionine gamma-synthase: metI_2.
O-Succinyl-L-homoserine <=> L-Homocysteine. O-Succinyl-L-homoserine + Hydrogen sulfide <=> L-Homocysteine + Succinate (R01288, EC 2.5.1.48). Catalysed by cystathionine gamma-synthase: metI_2.
Indole-3-acetaldehyde <=> Indole-3-acetate. Indole-3-acetaldehyde + NAD+ + H2O <=> Indole-3-acetate + NADH + H+ (R02678, EC 1.2.1.3). Catalysed by aldehyde dehydrogenase (NAD+): SAMEA4384403_0632.
L-Formylkynurenine <=> Formylanthranilate. L-Formylkynurenine + H2O <=> Formylanthranilate + L-Alanine (R03936, EC 3.7.1.3). Catalysed by kynureninase: kynU.
Formylanthranilate <=> Anthranilate. Formylanthranilate + H2O <=> Formate + Anthranilate (R00988, EC 3.5.1.9). Catalysed by arylformamidase: kynB.
Anthranilate <=> L-Kynurenine. L-Kynurenine + H2O <=> Anthranilate + L-Alanine (R00987, EC 3.7.1.3). Catalysed by kynureninase: kynU.
3-Hydroxyanthranilate <=> Cinnavalininate. 2 3-Hydroxyanthranilate + 4 Oxygen <=> Cinnavalininate + 2 Superoxide + 2 Hydrogen peroxide + 2 H+ (R02670, EC 1.11.1.6). Catalysed by catalase: katA (SAMEA4384403_0445).
Nicotinate D-ribonucleotide <=> Nicotinate. Nicotinate D-ribonucleotide + Diphosphate + ADP + Orthophosphate <=> Nicotinate + 5-Phospho-alpha-D-ribose 1-diphosphate + ATP + H2O + H+ (R01724, EC 6.3.4.21). Catalysed by nicotinate phosphoribosyltransferase: SAMEA4384403_0780.
Nicotinate D-ribonucleoside <=> Nicotinate. Nicotinate D-ribonucleoside + Orthophosphate <=> Nicotinate + alpha-D-Ribose 1-phosphate + H+ (R02295, EC 2.4.2.1). Catalysed by purine-nucleoside phosphorylase: deoD.
NAD+ <=> NADP+. ATP + NAD+ <=> ADP + NADP+ (R00104, EC 2.7.1.23). Catalysed by NAD+ kinase: ppnK_1 (SAMEA4384403_1030), ppnK_2 (SAMEA4384403_1854).
dGDP <=> dGTP. dGTP + Pyruvate <=> dGDP + Phosphoenolpyruvate (R01858, EC 2.7.1.40). Catalysed by pyruvate kinase: pyk.
dGDP <=> dGMP. ATP + dGMP <=> ADP + dGDP (R02090, EC 2.7.4.8). Catalysed by guanylate kinase: gmk.
dCDP <=> dCMP. ATP + dCMP <=> ADP + dCDP (R01665, EC 2.7.4.25). Catalysed by CMP/dCMP kinase: cmk.
4-Methyl-2-oxopentanoate <=> L-Leucine. L-Leucine + H2O + NAD+ <=> 4-Methyl-2-oxopentanoate + Ammonia + NADH + H+ (R01088, EC 1.4.1.9). Catalysed by leucine dehydrogenase: dhlE.
Links Enzyme N6-(lipoyl)lysine + 4-Methyl-2-oxopentanoate and [Dihydrolipoyllysine-residue (2-methylpropanoyl)transferase] S-(3-methylbutanoyl)dihydrolipoyllysine. 4-Methyl-2-oxopentanoate + Enzyme N6-(lipoyl)lysine <=> [Dihydrolipoyllysine-residue (2-methylpropanoyl)transferase] S-(3-methylbutanoyl)dihydrolipoyllysine + CO2 (R01702, EC 1.2.4.4). Catalysed by 2-oxoisovalerate dehydrogenase E1 component subunit alpha: bfmBAA; 2-oxoisovalerate dehydrogenase E1 component subunit beta: bfmBAB.
L-Alanine <=> Pyruvate. L-Alanine + NAD+ + H2O <=> Pyruvate + Ammonia + NADH + H+ (R00396, EC 1.4.1.1). Catalysed by alanine dehydrogenase: ald2 (SAMEA4384403_1038).
L-Alanine <=> D-Alanine (R00401, EC 5.1.1.1). Catalysed by alanine racemase: alr1 (SAMEA4384403_0680), alr (SAMEA4384403_1377).
2,3-Dihydroxytoluene <=> 2-Hydroxy-6-keto-2,4-heptadienoate. 2,3-Dihydroxytoluene + Oxygen <=> 2-Hydroxy-6-keto-2,4-heptadienoate (R04089, EC 1.13.11.2). Catalysed by catechol 2,3-dioxygenase: catE.
Formate <=> CO2. Formate + NAD+ <=> H+ + CO2 + NADH (R00519, EC 1.17.1.9). Catalysed by formate dehydrogenase major subunit: fdhA (SAMEA4384403_0450).
N(omega)-Hydroxyarginine <=> Nitric oxide. 2 N(omega)-Hydroxyarginine + Reduced flavodoxin + 2 Oxygen <=> 2 L-Citrulline + 2 Nitric oxide + Oxidized flavodoxin + 2 H2O (R11713, EC 1.14.14.47). Catalysed by nitric-oxide synthase, bacterial: nos (SAMEA4384403_0769).
D-Arginine <=> 5-Guanidino-2-oxopentanoate. D-Arginine + 2-Oxo acid <=> 5-Guanidino-2-oxopentanoate + D-Amino acid (R02924, EC 2.6.1.21). Catalysed by D-alanine transaminase: dat.
L-Arginine <=> N(omega)-Hydroxyarginine. 2 L-Arginine + 2 Reduced flavodoxin + 2 Oxygen <=> 2 N(omega)-Hydroxyarginine + 2 Oxidized flavodoxin + 2 H2O (R11712, EC 1.14.14.47). Catalysed by nitric-oxide synthase, bacterial: nos.
L-Citrulline <=> L-Arginine. 2 L-Arginine + 3 Reduced flavodoxin + 4 Oxygen <=> 2 L-Citrulline + 2 Nitric oxide + 3 Oxidized flavodoxin + 4 H2O (R11711, EC 1.14.14.47). Catalysed by nitric-oxide synthase, bacterial: nos.
Indole <=> L-Tryptophan. L-Serine + Indole <=> L-Tryptophan + H2O (R00674, EC 4.2.1.20). Catalysed by tryptophan synthase alpha chain: trpA; tryptophan synthase beta chain: trpB.
Pyridoxamine phosphate <=> Pyridoxamine. ATP + Pyridoxamine <=> ADP + Pyridoxamine phosphate (R02493, EC 2.7.1.35). Catalysed by pyridoxine kinase: pdxK.
D-Glucono-1,5-lactone <=> beta-D-Glucose. beta-D-Glucose + NAD+ <=> D-Glucono-1,5-lactone + NADH + H+ (R01520, EC 1.1.1.47). Catalysed by glucose 1-dehydrogenase: SAMEA4384403_0520.
D-Glucono-1,5-lactone <=> beta-D-Glucose. beta-D-Glucose + NADP+ <=> D-Glucono-1,5-lactone + NADPH + H+ (R01521, EC 1.1.1.47). Catalysed by glucose 1-dehydrogenase: SAMEA4384403_0520.
D-Gluconic acid <=> 6-Phospho-D-gluconate. ATP + D-Gluconic acid <=> ADP + 6-Phospho-D-gluconate (R01737, EC 2.7.1.12). Catalysed by gluconokinase: lsrK (SAMEA4384403_0738).
O-Phospho-L-serine <=> L-Cysteine. O-Phospho-L-serine + Hydrogen sulfide <=> L-Cysteine + Orthophosphate (R07274, EC 2.5.1.47). Catalysed by cysteine synthase: cysK.
Thiamine <=> 5-(2-Hydroxyethyl)-4-methylthiazole + 4-Amino-5-hydroxymethyl-2-methylpyrimidine. Thiamine + H2O <=> 4-Amino-5-hydroxymethyl-2-methylpyrimidine + 5-(2-Hydroxyethyl)-4-methylthiazole + H+ (R02133, EC 3.5.99.2). Catalysed by thiaminase (transcriptional activator TenA): tenA (SAMEA4384403_0662).
4-Amino-5-aminomethyl-2-methylpyrimidine <=> 4-Amino-5-hydroxymethyl-2-methylpyrimidine. 4-Amino-5-aminomethyl-2-methylpyrimidine + H2O <=> 4-Amino-5-hydroxymethyl-2-methylpyrimidine + Ammonia (R09993, EC 3.5.99.2). Catalysed by thiaminase (transcriptional activator TenA): tenA.
Thymine <=> Thymidine. Thymidine + Orthophosphate <=> Thymine + 2-Deoxy-D-ribose 1-phosphate (R01570, EC 2.4.2.2). Catalysed by pyrimidine-nucleoside phosphorylase: pdp.
Thymidine <=> dTMP. ATP + Thymidine <=> ADP + dTMP (R01567, EC 2.7.1.21). Catalysed by thymidine kinase: tdk (SAMEA4384403_0635).
3-Hydroxypimeloyl-CoA <=> 3-Oxopimeloyl-CoA. 3-Hydroxypimeloyl-CoA + NAD+ <=> 3-Oxopimeloyl-CoA + NADH + H+ (R05305, EC 1.1.1.35). Catalysed by 3-hydroxyacyl-CoA dehydrogenase: SAMEA4384403_0205.
3-Oxopimeloyl-CoA <=> Glutaryl-CoA. 3-Oxopimeloyl-CoA + CoA <=> Glutaryl-CoA + Acetyl-CoA (R05586, EC 2.3.1.16). Catalysed by acetyl-CoA acyltransferase: thlA.
Biotin <=> Biotinyl-5'-AMP. ATP + Biotin <=> Diphosphate + Biotinyl-5'-AMP (R01074, EC 6.3.4.15). Catalysed by BirA family transcriptional regulator, biotin operon repressor / biotin---[acetyl-CoA-carboxylase] ligase: birA (SAMEA4384403_1323).
Biotinyl-5'-AMP <=> Holo-[carboxylase]. Biotinyl-5'-AMP + Apo-[carboxylase] <=> AMP + Holo-[carboxylase] (R05145, EC 6.3.4.15). Catalysed by BirA family transcriptional regulator, biotin operon repressor / biotin---[acetyl-CoA-carboxylase] ligase: birA.
Allantoate <=> (S)-Ureidoglycine. Allantoate + H2O <=> (S)-Ureidoglycine + Ammonia + CO2 (R02423, EC 3.5.3.9). Catalysed by allantoate deiminase: allC (SAMEA4384403_0160).
(S)-Ureidoglycine <=> (S)-Ureidoglycolate. (S)-Ureidoglycine + H2O <=> (S)-Ureidoglycolate + Ammonia (R05554, EC 3.5.3.26). Catalysed by (S)-ureidoglycine aminohydrolase: ylbA (SAMEA4384403_0161).
Urea <=> HCO3-. Urea + 2 H2O <=> HCO3- + 2 Ammonia (R13420, EC 3.5.1.5). Catalysed by urease subunit alpha: ureC (SAMEA4384403_0099); urease subunit beta: ureB (SAMEA4384403_0098); urease subunit gamma: ureA (SAMEA4384403_0097).
HCO3- <=> CO2. HCO3- + H+ <=> CO2 + H2O (R10092, EC 4.2.1.1). Catalysed by carbonic anhydrase: SAMEA4384403_0812.
(S)-Ureidoglycolate <=> Oxalureate. (S)-Ureidoglycolate + NAD+ <=> Oxalureate + NADH + H+ (R02935, EC 1.1.1.350). Catalysed by ureidoglycolate dehydrogenase (NAD+): allD_1 (SAMEA4384403_0162), allD_2 (SAMEA4384403_0163).
(S)-Ureidoglycolate <=> Oxalureate. (S)-Ureidoglycolate + NADP+ <=> Oxalureate + NADPH + H+ (R02936, EC 1.1.1.154). Catalysed by ureidoglycolate dehydrogenase (NAD+): allD_1, allD_2.
(S)-Ureidoglycine <=> Glycine. (S)-Ureidoglycine + Glyoxylate <=> Glycine + Oxalureate (R10908, EC 2.6.1.112). Catalysed by (S)-ureidoglycine---glyoxylate transaminase: pucG (SAMEA4384403_0169).
Maltose <=> D-Glucose. Maltose + H2O <=> 2 D-Glucose (R00028, EC 3.2.1.20). Catalysed by alpha-glucosidase: malA.
Tetrahydrobiopterin <=> 7,8-Dihydrobiopterin. Tetrahydrobiopterin + NADP+ <=> 7,8-Dihydrobiopterin + NADPH + H+ (R11765, EC 1.5.1.3). Catalysed by dihydrofolate reductase: dfrA.
N-Acetylneuraminate <=> N-Acetyl-D-mannosamine. N-Acetylneuraminate <=> N-Acetyl-D-mannosamine + Pyruvate (R01811, EC 4.1.3.3). Catalysed by N-acetylneuraminate lyase: nanA_1 (SAMEA4384403_0482).
Galactosylceramide <=> GM4. Galactosylceramide + N-Acetylneuraminate <=> GM4 + H2O (R04018, EC 3.2.1.18). Catalysed by sialidase-1: nanA_2 (SAMEA4384403_1390).
Reduced FMN <=> FMN. Reduced FMN + NADP+ <=> FMN + NADPH + H+ (R05706, EC 1.5.1.38). Catalysed by FMN reductase (NADPH): nfrA (SAMEA4384403_2142).
L-Ribulose 5-phosphate <=> L-Ribulose. ATP + L-Ribulose <=> ADP + L-Ribulose 5-phosphate (R02439, EC 2.7.1.16). Catalysed by L-ribulokinase: araB.
Molybdoenzyme molybdenum cofactor <=> Guanylyl molybdenum cofactor. Molybdoenzyme molybdenum cofactor + GTP <=> Guanylyl molybdenum cofactor + Diphosphate (R11581, EC 2.7.7.77). Catalysed by molybdenum cofactor guanylyltransferase: mobA (SAMEA4384403_0507).
5-Oxoproline <=> L-Glutamate. ATP + 5-Oxoproline + 2 H2O <=> ADP + Orthophosphate + L-Glutamate (R00251, EC 3.5.2.9). Catalysed by 5-oxoprolinase (ATP-hydrolysing) subunit A: SAMEA4384403_1158.
Propanoate <=> Propanoyl-CoA. ATP + Propanoate + CoA <=> AMP + Diphosphate + Propanoyl-CoA (R00925, EC 6.2.1.1). Catalysed by acetyl-CoA synthetase: acs.
Propanoate <=> Propanoyl-CoA. Acetyl-CoA + Propanoate <=> Acetate + Propanoyl-CoA (R00928, EC 2.8.3.1). Catalysed by propionate CoA-transferase: ctfA.
Propanoate <=> Propanoyl phosphate. ATP + Propanoate <=> ADP + Propanoyl phosphate (R01353, EC 2.7.2.1). Catalysed by acetate kinase: ackA.
D-Galactosamine 6-phosphate <=> D-Tagatose 6-phosphate. D-Galactosamine 6-phosphate + H2O <=> D-Tagatose 6-phosphate + Ammonia (R08365, EC 3.5.99.-). Catalysed by D-galactosamine 6-phosphate deaminase/isomerase: agaS (SAMEA4384403_0248).
D-Tagatose 6-phosphate <=> D-Tagatose 1,6-bisphosphate. D-Tagatose 6-phosphate + ATP <=> D-Tagatose 1,6-bisphosphate + ADP (R03236, EC 2.7.1.11, 2.7.1.144). Catalysed by 6-phosphofructokinase 1: pfkA; tagatose 6-phosphate kinase: lacC_1 (SAMEA4384403_0249).
D-Tagatose 1,6-bisphosphate <=> D-Glyceraldehyde 3-phosphate. D-Tagatose 1,6-bisphosphate <=> Glycerone phosphate + D-Glyceraldehyde 3-phosphate (R01069, EC 4.1.2.40). Catalysed by tagatose 1,6-diphosphate aldolase: lacD (SAMEA4384403_0250).
D-Tagatose 6-phosphate <=> D-Tagatose 1,6-bisphosphate. CTP + D-Tagatose 6-phosphate <=> CDP + D-Tagatose 1,6-bisphosphate (R03237, EC 2.7.1.11). Catalysed by 6-phosphofructokinase 1: pfkA.
D-Tagatose 6-phosphate <=> D-Tagatose 1,6-bisphosphate. UTP + D-Tagatose 6-phosphate <=> UDP + D-Tagatose 1,6-bisphosphate (R03238, EC 2.7.1.11). Catalysed by 6-phosphofructokinase 1: pfkA.
D-Tagatose 6-phosphate <=> D-Tagatose 1,6-bisphosphate. ITP + D-Tagatose 6-phosphate <=> IDP + D-Tagatose 1,6-bisphosphate (R03239, EC 2.7.1.11). Catalysed by 6-phosphofructokinase 1: pfkA.
myo-Inositol 4-phosphate <=> myo-Inositol. myo-Inositol 4-phosphate + H2O <=> myo-Inositol + Orthophosphate (R01186, EC 3.1.3.25). Catalysed by myo-inositol-1(or 4)-monophosphatase: suhB.
Glycerone <=> Glycerone phosphate. Phosphoenolpyruvate + Glycerone <=> Pyruvate + Glycerone phosphate (R01012, EC 2.7.1.121). Catalysed by phosphoenolpyruvate---glycerone phosphotransferase subunit DhaK: dhaK_1 (SAMEA4384403_0582), dhaK_2 (SAMEA4384403_1611); phosphoenolpyruvate---glycerone phosphotransferase subunit DhaL: dhaL_1 (SAMEA4384403_0583), dhaL_2 (SAMEA4384403_1610); phosphoenolpyruvate---glycerone phosphotransferase subunit DhaM: dhaM (SAMEA4384403_0584).
4-Aminobutyraldehyde <=> 4-Aminobutanoate. 4-Aminobutyraldehyde + NADP+ + H2O <=> 4-Aminobutanoate + NADPH + H+ (R01986, EC 1.2.1.3). Catalysed by aldehyde dehydrogenase (NAD+): SAMEA4384403_0632.
4-Aminobutyraldehyde <=> 4-Aminobutanoate. 4-Aminobutyraldehyde + NAD+ + H2O <=> 4-Aminobutanoate + NADH + H+ (R02549, EC 1.2.1.3). Catalysed by aldehyde dehydrogenase (NAD+): SAMEA4384403_0632.
5-Hydroxy-N-formylkynurenine <=> 5-Hydroxykynurenine. 5-Hydroxy-N-formylkynurenine + H2O <=> 5-Hydroxykynurenine + Formate (R04911, EC 3.5.1.9). Catalysed by arylformamidase: kynB.
3,4-Dihydroxymandelaldehyde <=> 3,4-Dihydroxyphenylethyleneglycol. 3,4-Dihydroxyphenylethyleneglycol + NAD+ <=> 3,4-Dihydroxymandelaldehyde + NADH + H+ (R04880, EC 1.1.1.1). Catalysed by alcohol dehydrogenase, propanol-preferring: adh1.
L-Glutamate 5-semialdehyde <=> L-Glutamate. L-Glutamate 5-semialdehyde + NAD+ + H2O <=> L-Glutamate + NADH + H+ (R00245, EC 1.2.1.88). Catalysed by 1-pyrroline-5-carboxylate dehydrogenase: rocA_1, rocA_2.
3'-Phosphoadenylyl sulfate <=> Adenylyl sulfate. 3'-Phosphoadenylyl sulfate + H2O <=> Adenylyl sulfate + Orthophosphate (R00508, EC 3.1.3.7). Catalysed by bifunctional oligoribonuclease and PAP phosphatase NrnA: nrnA (SAMEA4384403_1048).
Galactitol <=> Galactitol 1-phosphate. Galactitol + Protein N(pi)-phospho-L-histidine <=> Galactitol 1-phosphate + Protein histidine (R05570, EC 2.7.1.200). Catalysed by galactitol PTS system EIIA component: SAMEA4384403_0237; galactitol PTS system EIIB component: gatB_1 (SAMEA4384403_0236); galactitol PTS system EIIC component: gatC_1 (SAMEA4384403_0235).
Raffinose <=> Melibiose. Raffinose + H2O <=> Melibiose + D-Fructose (R02410, EC 3.2.1.26). Catalysed by beta-fructofuranosidase: scrB.
Stachyose <=> D-Gal alpha 1->6D-Gal alpha 1->6D-Glucose. Stachyose + H2O <=> D-Gal alpha 1->6D-Gal alpha 1->6D-Glucose + D-Fructose (R03635, EC 3.2.1.26). Catalysed by beta-fructofuranosidase: scrB.
sn-Glycerol 3-phosphate <=> Glycerone phosphate. sn-Glycerol 3-phosphate + NAD+ <=> Glycerone phosphate + NADH + H+ (R00842, EC 1.1.1.94). Catalysed by glycerol-3-phosphate dehydrogenase (NAD(P)+): gpsA (SAMEA4384403_1302).
sn-Glycerol 3-phosphate <=> Glycerone phosphate. sn-Glycerol 3-phosphate + NADP+ <=> Glycerone phosphate + NADPH + H+ (R00844, EC 1.1.1.94). Catalysed by glycerol-3-phosphate dehydrogenase (NAD(P)+): gpsA.
sn-Glycerol 3-phosphate <=> Glycerol. ATP + Glycerol <=> ADP + sn-Glycerol 3-phosphate (R00847, EC 2.7.1.30). Catalysed by glycerol kinase: glpK (SAMEA4384403_1496).
sn-Glycerol 3-phosphate <=> Glycerone phosphate. sn-Glycerol 3-phosphate + FAD <=> Glycerone phosphate + FADH2 (R00848, EC 1.1.5.3). Catalysed by glycerol-3-phosphate dehydrogenase: glpD (SAMEA4384403_1495).
sn-Glycerol 3-phosphate <=> 1-Acyl-sn-glycerol 3-phosphate. Acyl phosphate + sn-Glycerol 3-phosphate <=> 1-Acyl-sn-glycerol 3-phosphate + Orthophosphate (R12241, EC 2.3.1.275). Catalysed by acyl phosphate:glycerol-3-phosphate acyltransferase: plsY (SAMEA4384403_1435).
1,2-Diacyl-sn-glycerol <=> Phosphatidate. ATP + 1,2-Diacyl-sn-glycerol <=> ADP + Phosphatidate (R02240, EC 2.7.1.107). Catalysed by diacylglycerol kinase (ATP): dagK (SAMEA4384403_0796).
1,2-Diacyl-sn-glycerol <=> 3-D-Glucosyl-1,2-diacylglycerol. UDP-glucose + 1,2-Diacyl-sn-glycerol <=> UDP + 3-D-Glucosyl-1,2-diacylglycerol (R02689, EC 2.4.1.315). Catalysed by processive 1,2-diacylglycerol beta-glucosyltransferase: ugtP (SAMEA4384403_1842).
3-D-Glucosyl-1,2-diacylglycerol <=> Diglucosyldiacylglycerol. 3-D-Glucosyl-1,2-diacylglycerol + UDP-glucose <=> Diglucosyldiacylglycerol + UDP (R04377, EC 2.4.1.315). Catalysed by processive 1,2-diacylglycerol beta-glucosyltransferase: ugtP.
Diglucosyldiacylglycerol <=> Glycerophosphoglycoglycerolipid. Phosphatidylglycerol + Diglucosyldiacylglycerol <=> 1,2-Diacyl-sn-glycerol + Glycerophosphoglycoglycerolipid (R05081, EC 2.7.8.20). Catalysed by lipoteichoic acid synthase: ltaS (SAMEA4384403_2098).
alpha-Kojibiosyldiacylglycerol <=> Glycerophosphoglycoglycerolipid. Phosphatidylglycerol + alpha-Kojibiosyldiacylglycerol <=> 1,2-Diacyl-sn-glycerol + Glycerophosphoglycoglycerolipid (R10849, EC 2.7.8.20). Catalysed by lipoteichoic acid synthase: ltaS.
N-Acetyl-D-glucosamine 6-phosphate <=> D-Glucosamine 6-phosphate. N-Acetyl-D-glucosamine 6-phosphate + H2O <=> D-Glucosamine 6-phosphate + Acetate (R02059, EC 3.5.1.25). Catalysed by N-acetylglucosamine-6-phosphate deacetylase: nagA (SAMEA4384403_0887).
